One subsystem of cerevisiaeMod2accoa (notblank/Sacaromises-B-and-C), a genome-scale metabolic model of Saccharomyces cerevisiae S288C: 29 reactions and 28 genes.
The model file names no subsystems; reactions are grouped by the subsystem or pathway that their identifiers have in BiGG, VMH, KEGG or MetaCyc, so a group may be only a fragment of its pathway.

- Adenosine [extracellular space] + H+ [extracellular space] => Adenosine [cytosol] + H+ [cytosol]. Adenosine transport in via proton symport, encoded by FUN26.
- L-Asparagine [extracellular space] + H+ [extracellular space] <=> L-Asparagine [cytosol] + H+ [cytosol]. L asparagine reversible transport via proton symport, encoded by GAP1 or AGP1 or GNP1 or DIP5.
- L-Aspartate [extracellular space] + H+ [extracellular space] <=> L-Aspartate [cytosol] + H+ [cytosol]. L aspartate reversible transport via proton symport, encoded by AGP3 or GAP1 or DIP5.
- R R 2 3 Butanediol [cytosol] <=> R R 2 3 Butanediol [extracellular space]. R R  butanediol transport, no gene assigned.
- Cytosine [extracellular space] + H+ [extracellular space] => Cytosine [cytosol] + H+ [cytosol]. Cytosine transport in via proton symport, encoded by FCY2 or FCY21 or FCY22 or TPN1.
- Cytidine [extracellular space] + H+ [extracellular space] => Cytidine [cytosol] + H+ [cytosol]. Cytidine transport in via proton symport, encoded by FUN26.
- Fumarate [extracellular space] + H+ [extracellular space] <=> Fumarate [cytosol] + H+ [cytosol]. Fumarate reversible transport via symport, no gene assigned.
- D-Galactose [extracellular space] + H+ [extracellular space] => D-Galactose [cytosol] + H+ [cytosol]. D galactose transport in via proton symport, encoded by GAL2 or HXT10 or HXT11 or HXT14 or HXT9 or STL1.
- L-Glutamate [extracellular space] + H+ [extracellular space] <=> L-Glutamate [cytosol] + H+ [cytosol]. L glutamate transport via proton symport  reversible, encoded by AGP3 or STL1 or GAP1 or AGP1 or DIP5.
- H+ [extracellular space] + L-Histidine [extracellular space] <=> H+ [cytosol] + L-Histidine [cytosol]. L histidine reversible transport via proton symport, encoded by HIP1 or GAP1 or AGP1 or TAT1.
- Indole 3 acetaldehyde [cytosol] <=> Indole 3 acetaldehyde [extracellular space]. Indoleacetaldehyde transport  extracellular, no gene assigned.
- H+ [extracellular space] + L-Isoleucine [extracellular space] <=> H+ [cytosol] + L-Isoleucine [cytosol]. L isoleucine reversible transport via proton symport, encoded by TAT1 or GAP1 or AGP1 or BAP2 or BAP3.
- H+ [extracellular space] + Myo-Inositol [extracellular space] => H+ [cytosol] + Myo-Inositol [cytosol]. Inositol transport in via proton symport, encoded by ITR1 or ITR2.
- H+ [extracellular space] + Inosine [extracellular space] => H+ [cytosol] + Inosine [cytosol]. Inosine transport in via proton symport, no gene assigned.
- H+ [extracellular space] + L-Leucine [extracellular space] <=> H+ [cytosol] + L-Leucine [cytosol]. L leucine reversible transport via proton symport, encoded by TAT1 or GAP1 or AGP1 or BAP2 or BAP3 or GNP1.
- H+ [extracellular space] + L-Malate [extracellular space] <=> H+ [cytosol] + L-Malate [cytosol]. L malate reversible transport via proton symport, no gene assigned.
- H+ [extracellular space] + L-Phenylalanine [extracellular space] <=> H+ [cytosol] + L-Phenylalanine [cytosol]. L phenylalanine reversible transport via proton symport, encoded by GAP1 or AGP1 or TAT2 or BAP2 or BAP3.
- H+ [extracellular space] + Riboflavin [extracellular space] => H+ [cytosol] + Riboflavin [cytosol]. Riboflavin transport in via proton symport, no gene assigned.
- H+ [extracellular space] + L-Serine [extracellular space] <=> H+ [cytosol] + L-Serine [cytosol]. L serine reversible transport via proton symport, encoded by AGP3 or AGP1 or GNP1 or GAP1 or DIP5.
- H+ [extracellular space] + Thymidine [extracellular space] => H+ [cytosol] + Thymidine [cytosol]. Thymidine transport in via proton symport, no gene assigned.
- H+ [extracellular space] + L-Threonine [extracellular space] <=> H+ [cytosol] + L-Threonine [cytosol]. L threonine reversible transport via proton symport, encoded by GAP1 or TAT1 or AGP1 or GNP1.
- H+ [extracellular space] + L-Tryptophan [extracellular space] <=> H+ [cytosol] + L-Tryptophan [cytosol]. L tryptophan reversible transport via proton symport, encoded by TAT1 or GAP1 or TAT2 or BAP2 or BAP3.
- H+ [extracellular space] + L-Tyrosine [extracellular space] <=> H+ [cytosol] + L-Tyrosine [cytosol]. L tyrosine reversible transport via proton symport, encoded by TAT1 or GAP1 or AGP1 or BAP2 or TAT2 or BAP3 or AGP1.
- H+ [extracellular space] + Uracil [extracellular space] => H+ [cytosol] + Uracil [cytosol]. Uracil transport in via proton symport, encoded by FUR4.
- H+ [extracellular space] + L-Valine [extracellular space] <=> H+ [cytosol] + L-Valine [cytosol]. L valine reversible transport via proton symport, encoded by GAP1 or AGP1 or BAP3 or TAT1 or BAP2.
- Acetoacetyl-CoA + H+ + NADH <=> (R)-3-Hydroxybutyryl-CoA + NAD+ in the cytosol. 3-hydroxyacyl-CoA dehydrogenase [EC:1.1.1.35], encoded by phaBAv.
- (R)-3-Hydroxybutyryl-CoA <=> Crotonoyl-CoA + H2O in the cytosol. (R)-specific enoyl-CoA hydratase (EC 4.2.1.119), encoded by phaJ.
- Crotonoyl-CoA + H+ + NADH <=> Butanoyl-CoA + NAD+ in the cytosol. trans-2-enoyl-CoA reductase (NAD+) (EC1.3.1.44), encoded by Ter.
- ATP + Butyrate (n-C4:0) + CoA <=> AMP + Butanoyl-CoA + Diphosphate in the cytosol. medium-chain acyl-CoA synthetase [EC:6.2.1.2], encoded by lvaE.

Subsystem: Transport